Biotin metabolism in Escherichia coli 2846750
Subsystem of AGORA2 Escherichia coli 2846750, a genome-scale metabolic model of Escherichia coli 2846750, version 2.01. It holds 19 reactions and 13 genes.

- L-alanine + H+ + Pimeloyl-CoA <-> 8-Amino-7-oxononanoate + CO2 + CoA in the cytosol. 8-amino-7-oxononanoate synthase (EC 2.3.1.47), no gene assigned.
- 8-Amino-7-oxononanoate + S-Adenosyl-L-methionine <-> S-Adenosyl-4-methylthio-2-oxobutanoate + 7,8-Diaminononanoate in the cytosol. adenosylmethionine-8-amino-7-oxononanoate transaminase (EC 2.6.1.62), encoded by 1116126.3.743.peg.
- ATP + CO2 + 7,8-Diaminononanoate -> ADP + Dethiobiotin + 3 H+ + phosphate in the cytosol. dethiobiotin synthase (EC 6.3.3.3), encoded by 1116126.3.1598.peg or 1116126.3.747.peg.
- S-Adenosyl-L-methionine + Dethiobiotin + Sulfur -> Biotin + 5-Deoxyadenosine + H+ + L-methionine in the cytosol. Biotin synthase (EC 2.8.1.6), encoded by 1116126.3.744.peg.
- Biotin amide + H2O <-> Biotin + Ammonium in the cytosol. Biotin-amide amidohydrolase, encoded by EC2846750_RS21955 or WP_001298964.1.
- d-biotin d-sulfoxide + H+ + NADH -> Biotin + H2O + NAD+ in the cytosol. Biotin sulfoxide reductase (EC 1.-.-.-), encoded by EC2846750_RS19225 or WP_000013950.1.
- d-biotin d-sulfoxide + H+ + NADPH -> Biotin + H2O + NADP+ in the cytosol. Biotin sulfoxide reductase (EC 1.-.-.-), encoded by EC2846750_RS19225 or WP_000013950.1.
- Holocarboxylase (biotin covalent bound to Lys residue of apoC) + ATP + Bicarbonate -> ADP + Carboxybiotin-carboxyl-carrier protein + H+ + phosphate in the cytosol. biotin-carboxyl-carrier-protein:carbon-dioxide ligase (ADP-forming), encoded by (EC2846750_RS17740 and EC2846750_RS17745 and EC2846750_RS22175 and unknown gene) or WP_000815566.1.
- Biocytin + H2O -> Biotin + L-lysine in the cytosol. Biotinidase (Biotin) (EC 3.5.1.12), encoded by EC2846750_RS21955 or WP_001298964.1.
- S-Adenosyl-L-methionine + Malonyl-CoA -> S-Adenosyl-L-homocysteine + Malonyl-CoA methyl ester in the cytosol. Malonyl-CoA methyltransferase BioC (EC 2.1.1.197), no gene assigned.
- H+ + Malonyl-[acyl-carrier protein] + Malonyl-CoA methyl ester -> 3-ketoglutaryl-ACP methyl ester + CO2 + CoA in the cytosol. Malonyl-CoA condensation catalyzed by FabH, no gene assigned.
- 3-ketoglutaryl-ACP methyl ester + H+ + NADPH -> 3-hydroxyglutaryl-ACP methyl ester + NADP+ in the cytosol. 3-ketoacyl-ACP-reductase (FabG), no gene assigned.
- 3-hydroxyglutaryl-ACP methyl ester -> Enoylglutaryl-ACP methyl ester + H2O in the cytosol. 3-hydroxyacyl-ACP-dehydratase (FabZ), no gene assigned.
- Enoylglutaryl-ACP methyl ester + H+ + NADPH -> Glutaryl-ACP methyl ester + NADP+ in the cytosol. Enoyl-ACP-reductase (FabI), no gene assigned.
- Glutaryl-ACP methyl ester + H+ + Malonyl-[acyl-carrier protein] -> 3-ketopimeloyl-ACP methyl ester + acyl carrier protein + CO2 in the cytosol. Glutaryl-ACP condensation catalyzed by FabB or FabF, no gene assigned.
- 3-ketopimeloyl-ACP methyl ester + H+ + NADPH -> 3-hydroxypimeloyl-ACP methyl ester + NADP+ in the cytosol. 3-ketoacyl-ACP-reductase (FabG), no gene assigned.
- 3-hydroxypimeloyl-ACP methyl ester -> Enoylpimeloyl-ACP methyl ester + H2O in the cytosol. 3-hydroxyacyl-ACP-dehydratase (FabZ), no gene assigned.
- Enoylpimeloyl-ACP methyl ester + H+ + NADPH -> NADP+ + Pimeloyl-ACP methyl ester in the cytosol. Enoyl-ACP-reductase (FabI), no gene assigned.
- H2O + Pimeloyl-ACP methyl ester -> H+ + methanol + Pimeloyl-ACP in the cytosol. Cleavage of ester from pimeloyl-ACP methyl ester (BioH) (EC 3.1.1.85), encoded by 1116126.3.3660_4.peg.